One subsystem of 1262999.0 (lanl/friendlyNets), a genome-scale metabolic model of Firmicutes bacterium CAG:103: 4 reactions and 3 genes.
The model file names no subsystems; reactions are grouped by the subsystem or pathway that their identifiers have in BiGG, VMH, KEGG or MetaCyc, so a group may be only a fragment of its pathway.

reaction | equation | compartment | EC | gene rule | PMID
2,5-Diaminopyrimidine nucleoside triphosphate mutase | 2,5-Diaminopyrimidine nucleoside triphosphate ⇌ 2,5-Diamino-6-(5'-triphosphoryl-3',4'-trihydroxy-2'-oxopentyl)- amino-4-oxopyrimidine | cytosol | 3.5.4.16 | CCX46445.1 | -
2-Amino-4-hydroxy-6-(erythro-1,2,3-trihydroxypropyl) dihydropteridine triphosphate phosphohydrolase (alkaline optimum) | 7,8-Dihydroneopterin 3'-triphosphate + 3 H2O → Dihydroneopterin + 3 Phosphate + 3 H+ | cytosol | 3.1.3.1 | CCX47436.1 | -
7,8-dihydropteroate:L-glutamate ligase (ADP-forming) | Dihydropteroate + ATP + L-Glutamate → Dihydrofolate + ADP + Phosphate + H+ | cytosol | 6.3.2.12, 6.3.2.17 | CCX45240.1 and CCX45240.1 | -
Tetrahydrofolate:L-glutamate gamma-ligase (ADP-forming) | ATP + L-Glutamate + Tetrahydrofolate → THF-L-glutamate + ADP + Phosphate + H+ | cytosol | 6.3.2.17 | CCX45240.1 | -

Subsystem: Folate biosynthesis